Transport reactions in Homo sapiens (part 5 of 22)
Subsystem of blankName (saracardoso/Metabolic_Models), a genome-scale metabolic model of Homo sapiens. It holds 4034 reactions and 586 genes.

630. MAR05752
   asparagine [extracellular] + glycine [cytosol] + Na+ [extracellular] -> asparagine [cytosol] + glycine [extracellular] + Na+ [cytosol]
   Genes: SLC7A6
   Evidence: PMID 14770309, 14770310
   MetaNetX MNXR105759

631. MAR05528
   asparagine [cytosol] + tryptophan [extracellular] -> asparagine [extracellular] + tryptophan [cytosol]
   Genes: SLC7A5 or ABCA1
   Evidence: PMID 14770309, 14770310
   MetaNetX MNXR105566 Closed in the default model.

632. MAR05754
   asparagine [extracellular] + glutamine [cytosol] + Na+ [extracellular] -> asparagine [cytosol] + glutamine [extracellular] + Na+ [cytosol]
   Genes: SLC7A6 or SLC1A5
   Evidence: PMID 14770309, 14770310
   MetaNetX MNXR96055

633. MAR05537
   asparagine [cytosol] + phenylalanine [extracellular] -> asparagine [extracellular] + phenylalanine [cytosol]
   Genes: SLC7A5 or ABCA1
   Evidence: PMID 14770309, 14770310
   MetaNetX MNXR96058 Closed in the default model.

634. MAR05755
   asparagine [extracellular] + Na+ [extracellular] + serine [cytosol] -> asparagine [cytosol] + Na+ [cytosol] + serine [extracellular]
   Genes: SLC7A6 or SLC1A5
   Evidence: PMID 14770309, 14770310
   MetaNetX MNXR96061

635. MAR05597
   asparagine [cytosol] + glycine [extracellular] + Na+ [extracellular] -> asparagine [extracellular] + glycine [cytosol] + Na+ [cytosol]
   Genes: SLC7A6 or SLC7A5
   Evidence: PMID 14770309, 14770310
   MetaNetX MNXR105624

636. MAR05756
   asparagine [extracellular] + methionine [cytosol] + Na+ [extracellular] -> asparagine [cytosol] + methionine [extracellular] + Na+ [cytosol]
   Genes: SLC7A6
   Evidence: PMID 14770309, 14770310
   MetaNetX MNXR105760

637. MAR05627
   asparagine [cytosol] + glutamine [extracellular] + Na+ [extracellular] -> asparagine [extracellular] + glutamine [cytosol] + Na+ [cytosol]
   Genes: SLC7A6 or SLC1A5
   Evidence: PMID 14770309, 14770310
   MetaNetX MNXR100247

638. MAR05757
   asparagine [extracellular] + Na+ [extracellular] + tryptophan [cytosol] -> asparagine [cytosol] + Na+ [cytosol] + tryptophan [extracellular]
   Genes: SLC7A6
   Evidence: PMID 14770309, 14770310
   MetaNetX MNXR105761

639. MAR05642
   asparagine [cytosol] + Na+ [extracellular] + serine [extracellular] -> asparagine [extracellular] + Na+ [cytosol] + serine [cytosol]
   Genes: SLC7A6 or SLC1A5
   Evidence: PMID 14770309, 14770310
   MetaNetX MNXR104331

640. MAR05758
   asparagine [extracellular] + Na+ [extracellular] + phenylalanine [cytosol] -> asparagine [cytosol] + Na+ [cytosol] + phenylalanine [extracellular]
   Genes: SLC7A6
   Evidence: PMID 14770309, 14770310
   MetaNetX MNXR105762

641. MAR05657
   asparagine [cytosol] + methionine [extracellular] + Na+ [extracellular] -> asparagine [extracellular] + methionine [cytosol] + Na+ [cytosol]
   Genes: SLC7A6 or SLC7A5
   Evidence: PMID 14770309, 14770310
   MetaNetX MNXR105669

642. MAR05759
   asparagine [extracellular] + Na+ [extracellular] + tyrosine [cytosol] -> asparagine [cytosol] + Na+ [cytosol] + tyrosine [extracellular]
   Genes: SLC7A6
   Evidence: PMID 14770309, 14770310
   MetaNetX MNXR105763

643. MAR05672
   asparagine [cytosol] + Na+ [extracellular] + tryptophan [extracellular] -> asparagine [extracellular] + Na+ [cytosol] + tryptophan [cytosol]
   Genes: SLC7A6 or SLC7A5
   Evidence: PMID 14770309, 14770310
   MetaNetX MNXR105684

644. MAR05760
   asparagine [extracellular] + cysteine [cytosol] + Na+ [extracellular] -> asparagine [cytosol] + cysteine [extracellular] + Na+ [cytosol]
   Genes: SLC7A6 or SLC1A5
   Evidence: PMID 14770309, 14770310
   MetaNetX MNXR96054

645. MAR05687
   asparagine [cytosol] + Na+ [extracellular] + phenylalanine [extracellular] -> asparagine [extracellular] + Na+ [cytosol] + phenylalanine [cytosol]
   Genes: SLC7A6
   Evidence: PMID 14770309, 14770310
   MetaNetX MNXR105699

646. MAR05761
   asparagine [extracellular] + leucine [cytosol] + Na+ [extracellular] -> asparagine [cytosol] + leucine [extracellular] + Na+ [cytosol]
   Genes: SLC7A6
   Evidence: PMID 14770309, 14770310
   MetaNetX MNXR105764

647. MAR05702
   asparagine [cytosol] + Na+ [extracellular] + tyrosine [extracellular] -> asparagine [extracellular] + Na+ [cytosol] + tyrosine [cytosol]
   Genes: SLC7A6
   Evidence: PMID 14770309, 14770310
   MetaNetX MNXR105714

648. MAR05762
   asparagine [extracellular] + Na+ [extracellular] + proline [cytosol] -> asparagine [cytosol] + Na+ [cytosol] + proline [extracellular]
   Genes: SLC7A6
   Evidence: PMID 14770309, 14770310
   MetaNetX MNXR105765

649. MAR05717
   asparagine [cytosol] + cysteine [extracellular] + Na+ [extracellular] -> asparagine [extracellular] + cysteine [cytosol] + Na+ [cytosol]
   Genes: SLC7A6 or SLC1A5 or SLC1A4
   Evidence: PMID 14770309, 14770310
   MetaNetX MNXR96989

650. MAR05763
   asparagine [extracellular] + Na+ [extracellular] + valine [cytosol] -> asparagine [cytosol] + Na+ [cytosol] + valine [extracellular]
   Genes: SLC7A6
   Evidence: PMID 14770309, 14770310
   MetaNetX MNXR105766

651. MAR05732
   asparagine [cytosol] + leucine [extracellular] + Na+ [extracellular] -> asparagine [extracellular] + leucine [cytosol] + Na+ [cytosol]
   Genes: SLC7A6
   Evidence: PMID 14770309, 14770310
   MetaNetX MNXR105739

652. MAR05764
   asparagine [extracellular] + Na+ [extracellular] + threonine [cytosol] -> asparagine [cytosol] + Na+ [cytosol] + threonine [extracellular]
   Genes: SLC7A6 or SLC1A5
   Evidence: PMID 14770309, 14770310
   MetaNetX MNXR96062

653. MAR05747
   asparagine [cytosol] + Na+ [extracellular] + proline [extracellular] -> asparagine [extracellular] + Na+ [cytosol] + proline [cytosol]
   Genes: SLC7A6
   Evidence: PMID 14770309, 14770310
   MetaNetX MNXR105754

654. MAR05765
   asparagine [extracellular] + homoserine [cytosol] + Na+ [extracellular] -> asparagine [cytosol] + homoserine [extracellular] + Na+ [cytosol]
   Genes: SLC7A6
   Evidence: PMID 14770309, 14770310
   MetaNetX MNXR105767

655. MAR05778
   asparagine [cytosol] + Na+ [extracellular] + valine [extracellular] -> asparagine [extracellular] + Na+ [cytosol] + valine [cytosol]
   Genes: SLC7A6
   Evidence: PMID 14770309, 14770310
   MetaNetX MNXR105780

656. MAR05766
   asparagine [extracellular] + isoleucine [cytosol] + Na+ [extracellular] -> asparagine [cytosol] + isoleucine [extracellular] + Na+ [cytosol]
   Genes: SLC7A6
   Evidence: PMID 14770309, 14770310
   MetaNetX MNXR105768

657. MAR05793
   asparagine [cytosol] + Na+ [extracellular] + threonine [extracellular] -> asparagine [extracellular] + Na+ [cytosol] + threonine [cytosol]
   Genes: SLC7A6 or SLC1A5
   Evidence: PMID 14770309, 14770310
   MetaNetX MNXR104836

658. MAR05882
   asparagine [extracellular] + lysine [cytosol] + Na+ [extracellular] -> asparagine [cytosol] + lysine [extracellular] + Na+ [cytosol]
   Genes: SLC7A6
   Evidence: PMID 14770309, 14770310
   MetaNetX MNXR105878

659. MAR05808
   asparagine [cytosol] + homoserine [extracellular] + Na+ [extracellular] -> asparagine [extracellular] + homoserine [cytosol] + Na+ [cytosol]
   Genes: SLC7A6
   Evidence: PMID 14770309, 14770310
   MetaNetX MNXR105805

660. MAR05884
   asparagine [extracellular] + Na+ [extracellular] + ornithine [cytosol] -> asparagine [cytosol] + Na+ [cytosol] + ornithine [extracellular]
   Genes: SLC7A6
   Evidence: PMID 14770309, 14770310
   MetaNetX MNXR105880

661. MAR05823
   asparagine [cytosol] + isoleucine [extracellular] + Na+ [extracellular] -> asparagine [extracellular] + isoleucine [cytosol] + Na+ [cytosol]
   Genes: SLC7A6
   Evidence: PMID 14770309, 14770310
   MetaNetX MNXR105820

662. MAR05885
   asparagine [extracellular] + histidine [cytosol] + Na+ [extracellular] -> asparagine [cytosol] + histidine [extracellular] + Na+ [cytosol]
   Genes: SLC7A6
   Evidence: PMID 14770309, 14770310
   MetaNetX MNXR105881

663. MAR05918
   asparagine [cytosol] + lysine [extracellular] -> asparagine [extracellular] + lysine [cytosol]
   Genes: SLC7A9 and SLC7A6 and SLC3A1
   Evidence: PMID 14770309, 14770310
   MetaNetX MNXR105914

664. MAR05886
   asparagine [extracellular] + citrulline [cytosol] + Na+ [extracellular] -> asparagine [cytosol] + citrulline [extracellular] + Na+ [cytosol]
   Genes: SLC7A6
   Evidence: PMID 14770309, 14770310
   MetaNetX MNXR105882

665. MAR05950
   asparagine [cytosol] + ornithine [extracellular] -> asparagine [extracellular] + ornithine [cytosol]
   Genes: SLC7A9 and SLC7A6 and SLC3A1
   Evidence: PMID 14770309, 14770310
   MetaNetX MNXR105944

666. MAR06382
   asparagine [extracellular] + H+ [cytosol] + Na+ [extracellular] -> asparagine [cytosol] + H+ [extracellular] + Na+ [cytosol]
   Genes: SLC38A5 or SLC38A1 or SLC38A2 or SLC38A4 or SLC6A14
   Evidence: PMID 12845534
   MetaNetX MNXR96057 Closed in the default model.

667. MAR05966
   asparagine [cytosol] + histidine [extracellular] -> asparagine [extracellular] + histidine [cytosol]
   Genes: SLC7A9 and SLC7A6 and SLC3A1
   Evidence: PMID 14770309, 14770310
   MetaNetX MNXR105960

668. Transport of L-Asparagine by Atb0 Transporter
   asparagine [extracellular] + chloride [extracellular] + 2 Na+ [extracellular] -> asparagine [cytosol] + chloride [cytosol] + 2 Na+ [cytosol]
   Genes: SLC6A14
   Evidence: PMID 18195088
   MetaNetX MNXR96053 Closed in the default model.

669. MAR05982
   asparagine [cytosol] + citrulline [extracellular] -> asparagine [extracellular] + citrulline [cytosol]
   Genes: SLC7A9 and SLC7A6 and SLC3A1
   Evidence: PMID 14770309, 14770310
   MetaNetX MNXR105976

670. Asparagine Transport by B0At3
   asparagine [extracellular] + chloride [extracellular] + Na+ [extracellular] -> asparagine [cytosol] + chloride [cytosol] + Na+ [cytosol]
   Genes: CLTRN and SLC6A18 Closed in the default model.

671. MAR05096
   asparagine [cytosol] -> asparagine [mitochondria]
   Evidence: PMID 11452978
   MetaNetX MNXR96069 Closed in the default model.

672. MAR04849
   citrulline [cytosol] -> citrulline [extracellular]
   Genes: SLC7A2
   Evidence: PMID 14770310, 11004451, 15465786, 16082501, 17466261, 7718542, 10049700, 10072483, 10391915, 10574970, 11311135, 11389679, 11557028, 11564694, 11742812, 11827462, 12117417, 12824232, 14574404, 7690540, 9751058, 9759917, 12883891, 16288981, 1904693, 4424190, 6432599, 9868191
   MetaNetX MNXR96735 Closed in the default model.

673. MAR04995
   citrulline [extracellular] + H+ [extracellular] + ornithine [cytosol] -> citrulline [cytosol] + H+ [cytosol] + ornithine [extracellular]
   Evidence: PMID 14770309, 14770310
   MetaNetX MNXR105405 Closed in the default model.

674. MAR05581
   citrulline [cytosol] + lysine [extracellular] <-> citrulline [extracellular] + lysine [cytosol]
   Genes: SLC7A6 or SLC7A5
   Evidence: PMID 14770309, 14770310
   MetaNetX MNXR105609

675. MAR05586
   citrulline [cytosol] + histidine [extracellular] <-> citrulline [extracellular] + histidine [cytosol]
   Genes: SLC7A6 or SLC7A5
   Evidence: PMID 14770309, 14770310
   MetaNetX MNXR105613

676. MAR05971
   citrulline [extracellular] + glycine [cytosol] -> citrulline [cytosol] + glycine [extracellular]
   Genes: SLC7A9 and SLC7A6 and SLC3A1
   Evidence: PMID 14770309, 14770310
   MetaNetX MNXR105965

677. MAR05831
   citrulline [cytosol] + glycine [extracellular] + Na+ [extracellular] -> citrulline [extracellular] + glycine [cytosol] + Na+ [cytosol]
   Genes: SLC7A6
   Evidence: PMID 14770309, 14770310
   MetaNetX MNXR105828

678. MAR05973
   citrulline [extracellular] + glutamine [cytosol] -> citrulline [cytosol] + glutamine [extracellular]
   Genes: SLC7A9 and SLC7A6 and SLC3A1
   Evidence: PMID 14770309, 14770310
   MetaNetX MNXR105967

679. MAR05841
   citrulline [cytosol] + glutamine [extracellular] + Na+ [extracellular] -> citrulline [extracellular] + glutamine [cytosol] + Na+ [cytosol]
   Genes: SLC7A6
   Evidence: PMID 14770309, 14770310
   MetaNetX MNXR105838

680. MAR05974
   citrulline [extracellular] + serine [cytosol] -> citrulline [cytosol] + serine [extracellular]
   Genes: SLC7A9 and SLC7A6 and SLC3A1
   Evidence: PMID 14770309, 14770310
   MetaNetX MNXR105968

681. MAR05846
   citrulline [cytosol] + Na+ [extracellular] + serine [extracellular] -> citrulline [extracellular] + Na+ [cytosol] + serine [cytosol]
   Genes: SLC7A6
   Evidence: PMID 14770309, 14770310
   MetaNetX MNXR105842

682. MAR05975
   citrulline [extracellular] + methionine [cytosol] -> citrulline [cytosol] + methionine [extracellular]
   Genes: SLC7A9 and SLC7A6 and SLC3A1
   Evidence: PMID 14770309, 14770310
   MetaNetX MNXR105969

683. MAR05851
   citrulline [cytosol] + methionine [extracellular] + Na+ [extracellular] -> citrulline [extracellular] + methionine [cytosol] + Na+ [cytosol]
   Genes: SLC7A6
   Evidence: PMID 14770309, 14770310
   MetaNetX MNXR105847

684. MAR05976
   citrulline [extracellular] + tryptophan [cytosol] -> citrulline [cytosol] + tryptophan [extracellular]
   Genes: SLC7A9 and SLC7A6 and SLC3A1
   Evidence: PMID 14770309, 14770310
   MetaNetX MNXR105970

685. MAR05856
   citrulline [cytosol] + Na+ [extracellular] + tryptophan [extracellular] -> citrulline [extracellular] + Na+ [cytosol] + tryptophan [cytosol]
   Genes: SLC7A6
   Evidence: PMID 14770309, 14770310
   MetaNetX MNXR105852

686. MAR05977
   citrulline [extracellular] + phenylalanine [cytosol] -> citrulline [cytosol] + phenylalanine [extracellular]
   Genes: SLC7A9 and SLC7A6 and SLC3A1
   Evidence: PMID 14770309, 14770310
   MetaNetX MNXR105971

687. MAR05861
   citrulline [cytosol] + Na+ [extracellular] + phenylalanine [extracellular] -> citrulline [extracellular] + Na+ [cytosol] + phenylalanine [cytosol]
   Genes: SLC7A6
   Evidence: PMID 14770309, 14770310
   MetaNetX MNXR105857

688. MAR05978
   citrulline [extracellular] + tyrosine [cytosol] -> citrulline [cytosol] + tyrosine [extracellular]
   Genes: SLC7A9 and SLC7A6 and SLC3A1
   Evidence: PMID 14770309, 14770310
   MetaNetX MNXR105972

689. MAR05866
   citrulline [cytosol] + Na+ [extracellular] + tyrosine [extracellular] -> citrulline [extracellular] + Na+ [cytosol] + tyrosine [cytosol]
   Genes: SLC7A6
   Evidence: PMID 14770309, 14770310
   MetaNetX MNXR105862

690. MAR05979
   citrulline [extracellular] + cysteine [cytosol] -> citrulline [cytosol] + cysteine [extracellular]
   Genes: SLC7A9 and SLC7A6 and SLC3A1
   Evidence: PMID 14770309, 14770310
   MetaNetX MNXR105973

691. MAR05871
   citrulline [cytosol] + cysteine [extracellular] + Na+ [extracellular] -> citrulline [extracellular] + cysteine [cytosol] + Na+ [cytosol]
   Genes: SLC7A6
   Evidence: PMID 14770309, 14770310
   MetaNetX MNXR105867

692. MAR05980
   citrulline [extracellular] + leucine [cytosol] -> citrulline [cytosol] + leucine [extracellular]
   Genes: SLC7A9 and SLC7A6 and SLC3A1
   Evidence: PMID 14770309, 14770310
   MetaNetX MNXR105974

693. MAR05876
   citrulline [cytosol] + leucine [extracellular] + Na+ [extracellular] -> citrulline [extracellular] + leucine [cytosol] + Na+ [cytosol]
   Genes: SLC7A6
   Evidence: PMID 14770309, 14770310
   MetaNetX MNXR105872

694. MAR05981
   citrulline [extracellular] + proline [cytosol] -> citrulline [cytosol] + proline [extracellular]
   Genes: SLC7A9 and SLC7A6 and SLC3A1
   Evidence: PMID 14770309, 14770310
   MetaNetX MNXR105975

695. MAR05881
   citrulline [cytosol] + Na+ [extracellular] + proline [extracellular] -> citrulline [extracellular] + Na+ [cytosol] + proline [cytosol]
   Genes: SLC7A6
   Evidence: PMID 14770309, 14770310
   MetaNetX MNXR105877

696. MAR05983
   citrulline [extracellular] + valine [cytosol] -> citrulline [cytosol] + valine [extracellular]
   Genes: SLC7A9 and SLC7A6 and SLC3A1
   Evidence: PMID 14770309, 14770310
   MetaNetX MNXR105977

697. MAR05891
   citrulline [cytosol] + Na+ [extracellular] + valine [extracellular] -> citrulline [extracellular] + Na+ [cytosol] + valine [cytosol]
   Genes: SLC7A6
   Evidence: PMID 14770309, 14770310
   MetaNetX MNXR105887

698. MAR05984
   citrulline [extracellular] + threonine [cytosol] -> citrulline [cytosol] + threonine [extracellular]
   Genes: SLC7A9 and SLC7A6 and SLC3A1
   Evidence: PMID 14770309, 14770310
   MetaNetX MNXR105978

699. MAR05896
   citrulline [cytosol] + Na+ [extracellular] + threonine [extracellular] -> citrulline [extracellular] + Na+ [cytosol] + threonine [cytosol]
   Genes: SLC7A6
   Evidence: PMID 14770309, 14770310
   MetaNetX MNXR105892

700. MAR05985
   citrulline [extracellular] + homoserine [cytosol] -> citrulline [cytosol] + homoserine [extracellular]
   Genes: SLC7A9 and SLC7A6 and SLC3A1
   Evidence: PMID 14770309, 14770310
   MetaNetX MNXR105979

701. MAR05901
   citrulline [cytosol] + homoserine [extracellular] + Na+ [extracellular] -> citrulline [extracellular] + homoserine [cytosol] + Na+ [cytosol]
   Genes: SLC7A6
   Evidence: PMID 14770309, 14770310
   MetaNetX MNXR105897

702. MAR05986
   citrulline [extracellular] + isoleucine [cytosol] -> citrulline [cytosol] + isoleucine [extracellular]
   Genes: SLC7A9 and SLC7A6 and SLC3A1
   Evidence: PMID 14770309, 14770310
   MetaNetX MNXR105980

703. MAR05906
   citrulline [cytosol] + isoleucine [extracellular] + Na+ [extracellular] -> citrulline [extracellular] + isoleucine [cytosol] + Na+ [cytosol]
   Genes: SLC7A6
   Evidence: PMID 14770309, 14770310
   MetaNetX MNXR105902

704. MAR05092
   isoleucine [cytosol] -> isoleucine [extracellular]
   Genes: (SLC7A8 and SLC3A2) or SLC7A2 or SLC7A5 or SLC36A1 or SLC7A1 or SLC43A1 or SLC7A7 or SLC7A3 or SLC43A2
   Evidence: PMID 12930836, 16288981, 911815, 10049700, 10574970, 11389679, 11557028, 11564694, 12824232, 14574404
   MetaNetX MNXR100824 Closed in the default model.

705. MAR05316
   isoleucine [extracellular] + Na+ [extracellular] -> isoleucine [cytosol] + Na+ [cytosol]
   Genes: SLC6A15 or SLC6A19 or SLC6A14
   Evidence: PMID 12930836, 17322374
   MetaNetX MNXR100823 Closed in the default model.

706. MAR05472
   glycine [cytosol] + isoleucine [extracellular] <-> glycine [extracellular] + isoleucine [cytosol]
   Genes: SLC7A5
   Evidence: PMID 14770309, 14770310
   MetaNetX MNXR105515

707. MAR05320
   glycine [extracellular] + Na+ [extracellular] -> glycine [cytosol] + Na+ [cytosol]
   Genes: SLC38A1 or SLC38A2 or SLC38A4 or SLC6A19 or SLC6A14
   Evidence: PMID 12845534, 10823827, 11452978, 15632147
   MetaNetX MNXR100351 Closed in the default model.

708. MAR05460
   glycine [cytosol] + serine [extracellular] <-> glycine [extracellular] + serine [cytosol]
   Genes: SLC7A5 or SLC7A10 or SLC3A2
   Evidence: PMID 14770309, 14770310
   MetaNetX MNXR104342

709. MAR05462
   glycine [cytosol] + tryptophan [extracellular] <-> glycine [extracellular] + tryptophan [cytosol]
   Genes: SLC7A5
   Evidence: PMID 14770309, 14770310
   MetaNetX MNXR105507

710. MAR05463
   glycine [cytosol] + phenylalanine [extracellular] <-> glycine [extracellular] + phenylalanine [cytosol]
   Genes: SLC7A5
   Evidence: PMID 14770309, 14770310
   MetaNetX MNXR105508

711. MAR05464
   glycine [cytosol] + tyrosine [extracellular] <-> glycine [extracellular] + tyrosine [cytosol]
   Genes: SLC7A5
   Evidence: PMID 14770309, 14770310
   MetaNetX MNXR105509

712. MAR05466
   glycine [cytosol] + leucine [extracellular] <-> glycine [extracellular] + leucine [cytosol]
   Genes: SLC7A5
   Evidence: PMID 14770309, 14770310
   MetaNetX MNXR105510

713. MAR05467
   glycine [cytosol] + proline [extracellular] <-> glycine [extracellular] + proline [cytosol]
   Genes: SLC7A5
   Evidence: PMID 14770309, 14770310
   MetaNetX MNXR105511

714. MAR05469
   glycine [cytosol] + valine [extracellular] <-> glycine [extracellular] + valine [cytosol]
   Genes: SLC7A5
   Evidence: PMID 14770309, 14770310
   MetaNetX MNXR105513

715. MAR05470
   glycine [cytosol] + threonine [extracellular] <-> glycine [extracellular] + threonine [cytosol]
   Genes: SLC7A5 or SLC7A10 or SLC3A2
   Evidence: PMID 14770309, 14770310
   MetaNetX MNXR104841

716. MAR05471
   glycine [cytosol] + homoserine [extracellular] <-> glycine [extracellular] + homoserine [cytosol]
   Genes: SLC7A5
   Evidence: PMID 14770309, 14770310
   MetaNetX MNXR105514

717. MAR05588
   glutamine [cytosol] + glycine [extracellular] + Na+ [extracellular] -> glutamine [extracellular] + glycine [cytosol] + Na+ [cytosol]
   Genes: SLC7A6 or SLC7A5
   Evidence: PMID 14770309, 14770310
   MetaNetX MNXR105615

718. MAR05493
   glutamine [cytosol] + leucine [extracellular] <-> glutamine [extracellular] + leucine [cytosol]
   Genes: SLC7A5
   Evidence: PMID 14770309, 14770310
   MetaNetX MNXR105533

719. MAR05494
   glutamine [cytosol] + proline [extracellular] <-> glutamine [extracellular] + proline [cytosol]
   Genes: SLC7A5
   Evidence: PMID 14770309, 14770310
   MetaNetX MNXR105534

720. MAR05496
   glutamine [cytosol] + valine [extracellular] <-> glutamine [extracellular] + valine [cytosol]
   Genes: SLC7A5
   Evidence: PMID 14770309, 14770310
   MetaNetX MNXR105536

721. MAR05497
   glutamine [cytosol] + threonine [extracellular] <-> glutamine [extracellular] + threonine [cytosol]
   Genes: SLC7A5 or SLC7A10 or SLC3A2
   Evidence: PMID 14770309, 14770310
   MetaNetX MNXR104840

722. MAR05498
   glutamine [cytosol] + homoserine [extracellular] <-> glutamine [extracellular] + homoserine [cytosol]
   Genes: SLC7A5
   Evidence: PMID 14770309, 14770310
   MetaNetX MNXR105537

723. MAR05499
   glutamine [cytosol] + isoleucine [extracellular] <-> glutamine [extracellular] + isoleucine [cytosol]
   Genes: SLC7A5
   Evidence: PMID 14770309, 14770310
   MetaNetX MNXR105538

724. MAR05617
   glutamine [extracellular] + glycine [cytosol] + Na+ [extracellular] -> glutamine [cytosol] + glycine [extracellular] + Na+ [cytosol]
   Genes: SLC7A6 or SLC7A5
   Evidence: PMID 14770309, 14770310
   MetaNetX MNXR105639

725. MAR05634
   glutamine [cytosol] + Na+ [extracellular] + serine [extracellular] -> glutamine [extracellular] + Na+ [cytosol] + serine [cytosol]
   Genes: SLC7A6 or SLC1A5
   Evidence: PMID 14770309, 14770310
   MetaNetX MNXR104340

726. MAR05619
   glutamine [extracellular] + Na+ [extracellular] + serine [cytosol] -> glutamine [cytosol] + Na+ [cytosol] + serine [extracellular]
   Genes: SLC7A6 or SLC1A5
   Evidence: PMID 14770309, 14770310
   MetaNetX MNXR100251

727. MAR05649
   glutamine [cytosol] + methionine [extracellular] + Na+ [extracellular] -> glutamine [extracellular] + methionine [cytosol] + Na+ [cytosol]
   Genes: SLC7A6 or SLC7A5
   Evidence: PMID 14770309, 14770310
   MetaNetX MNXR105661

728. MAR05620
   glutamine [extracellular] + methionine [cytosol] + Na+ [extracellular] -> glutamine [cytosol] + methionine [extracellular] + Na+ [cytosol]
   Genes: SLC7A6 or SLC7A5
   Evidence: PMID 14770309, 14770310
   MetaNetX MNXR105640

729. MAR05664
   glutamine [cytosol] + Na+ [extracellular] + tryptophan [extracellular] -> glutamine [extracellular] + Na+ [cytosol] + tryptophan [cytosol]
   Genes: SLC7A6 or SLC7A5
   Evidence: PMID 14770309, 14770310
   MetaNetX MNXR105676

730. MAR05621
   glutamine [extracellular] + Na+ [extracellular] + tryptophan [cytosol] -> glutamine [cytosol] + Na+ [cytosol] + tryptophan [extracellular]
   Genes: SLC7A6 or SLC7A5
   Evidence: PMID 14770309, 14770310
   MetaNetX MNXR105641

731. MAR05679
   glutamine [cytosol] + Na+ [extracellular] + phenylalanine [extracellular] -> glutamine [extracellular] + Na+ [cytosol] + phenylalanine [cytosol]
   Genes: SLC7A6
   Evidence: PMID 14770309, 14770310
   MetaNetX MNXR105691

732. MAR05622
   glutamine [extracellular] + Na+ [extracellular] + phenylalanine [cytosol] -> glutamine [cytosol] + Na+ [cytosol] + phenylalanine [extracellular]
   Genes: SLC7A6 or SLC7A5
   Evidence: PMID 14770309, 14770310
   MetaNetX MNXR105642

733. MAR05694
   glutamine [cytosol] + Na+ [extracellular] + tyrosine [extracellular] -> glutamine [extracellular] + Na+ [cytosol] + tyrosine [cytosol]
   Genes: SLC7A6
   Evidence: PMID 14770309, 14770310
   MetaNetX MNXR105706

734. MAR05623
   glutamine [extracellular] + Na+ [extracellular] + tyrosine [cytosol] -> glutamine [cytosol] + Na+ [cytosol] + tyrosine [extracellular]
   Genes: SLC7A6 or SLC7A5
   Evidence: PMID 14770309, 14770310
   MetaNetX MNXR105643

735. MAR05709
   cysteine [extracellular] + glutamine [cytosol] + Na+ [extracellular] -> cysteine [cytosol] + glutamine [extracellular] + Na+ [cytosol]
   Genes: SLC7A6 or SLC1A5 or SLC1A4
   Evidence: PMID 14770309, 14770310
   MetaNetX MNXR96998

736. MAR05553
   cysteine [cytosol] + valine [extracellular] <-> cysteine [extracellular] + valine [cytosol]
   Genes: SLC7A5
   Evidence: PMID 14770309, 14770310
   MetaNetX MNXR105584

737. MAR05554
   cysteine [cytosol] + threonine [extracellular] <-> cysteine [extracellular] + threonine [cytosol]
   Genes: SLC7A5
   Evidence: PMID 14770309, 14770310
   MetaNetX MNXR105585

738. MAR05555
   cysteine [cytosol] + homoserine [extracellular] <-> cysteine [extracellular] + homoserine [cytosol]
   Genes: SLC7A5
   Evidence: PMID 14770309, 14770310
   MetaNetX MNXR105586

739. MAR05556
   cysteine [cytosol] + isoleucine [extracellular] <-> cysteine [extracellular] + isoleucine [cytosol]
   Genes: SLC7A5
   Evidence: PMID 14770309, 14770310
   MetaNetX MNXR105587

740. MAR05707
   cysteine [extracellular] + glycine [cytosol] + Na+ [extracellular] -> cysteine [cytosol] + glycine [extracellular] + Na+ [cytosol]
   Genes: SLC7A6
   Evidence: PMID 14770309, 14770310
   MetaNetX MNXR105719

741. MAR05594
   cysteine [cytosol] + glycine [extracellular] + Na+ [extracellular] -> cysteine [extracellular] + glycine [cytosol] + Na+ [cytosol]
   Genes: SLC7A6 or SLC7A5
   Evidence: PMID 14770309, 14770310
   MetaNetX MNXR105621

742. MAR05710
   cysteine [extracellular] + Na+ [extracellular] + serine [cytosol] -> cysteine [cytosol] + Na+ [cytosol] + serine [extracellular]
   Genes: SLC7A6 or SLC1A5 or SLC1A4
   Evidence: PMID 14770309, 14770310
   MetaNetX MNXR97009

743. MAR05624
   cysteine [cytosol] + glutamine [extracellular] + Na+ [extracellular] -> cysteine [extracellular] + glutamine [cytosol] + Na+ [cytosol]
   Genes: SLC7A6 or SLC1A5
   Evidence: PMID 14770309, 14770310
   MetaNetX MNXR100249

744. MAR05711
   cysteine [extracellular] + methionine [cytosol] + Na+ [extracellular] -> cysteine [cytosol] + methionine [extracellular] + Na+ [cytosol]
   Genes: SLC7A6
   Evidence: PMID 14770309, 14770310
   MetaNetX MNXR105720

745. MAR05639
   cysteine [cytosol] + Na+ [extracellular] + serine [extracellular] -> cysteine [extracellular] + Na+ [cytosol] + serine [cytosol]
   Genes: SLC7A6 or SLC1A5 or SLC1A4
   Evidence: PMID 14770309, 14770310
   MetaNetX MNXR104334

746. MAR05712
   cysteine [extracellular] + Na+ [extracellular] + tryptophan [cytosol] -> cysteine [cytosol] + Na+ [cytosol] + tryptophan [extracellular]
   Genes: SLC7A6
   Evidence: PMID 14770309, 14770310
   MetaNetX MNXR105721

747. MAR05654
   cysteine [cytosol] + methionine [extracellular] + Na+ [extracellular] -> cysteine [extracellular] + methionine [cytosol] + Na+ [cytosol]
   Genes: SLC7A6 or SLC7A5
   Evidence: PMID 14770309, 14770310
   MetaNetX MNXR105666

748. MAR05713
   cysteine [extracellular] + Na+ [extracellular] + phenylalanine [cytosol] -> cysteine [cytosol] + Na+ [cytosol] + phenylalanine [extracellular]
   Genes: SLC7A6
   Evidence: PMID 14770309, 14770310
   MetaNetX MNXR105722

749. MAR05669
   cysteine [cytosol] + Na+ [extracellular] + tryptophan [extracellular] -> cysteine [extracellular] + Na+ [cytosol] + tryptophan [cytosol]
   Genes: SLC7A6 or SLC7A5
   Evidence: PMID 14770309, 14770310
   MetaNetX MNXR105681

750. MAR05714
   cysteine [extracellular] + Na+ [extracellular] + tyrosine [cytosol] -> cysteine [cytosol] + Na+ [cytosol] + tyrosine [extracellular]
   Genes: SLC7A6
   Evidence: PMID 14770309, 14770310
   MetaNetX MNXR105723

751. MAR05684
   cysteine [cytosol] + Na+ [extracellular] + phenylalanine [extracellular] -> cysteine [extracellular] + Na+ [cytosol] + phenylalanine [cytosol]
   Genes: SLC7A6
   Evidence: PMID 14770309, 14770310
   MetaNetX MNXR105696

752. MAR05715
   cysteine [extracellular] + leucine [cytosol] + Na+ [extracellular] -> cysteine [cytosol] + leucine [extracellular] + Na+ [cytosol]
   Genes: SLC7A6
   Evidence: PMID 14770309, 14770310
   MetaNetX MNXR105724

753. MAR05699
   cysteine [cytosol] + Na+ [extracellular] + tyrosine [extracellular] -> cysteine [extracellular] + Na+ [cytosol] + tyrosine [cytosol]
   Genes: SLC7A6
   Evidence: PMID 14770309, 14770310
   MetaNetX MNXR105711

754. MAR05716
   cysteine [extracellular] + Na+ [extracellular] + proline [cytosol] -> cysteine [cytosol] + Na+ [cytosol] + proline [extracellular]
   Genes: SLC7A6
   Evidence: PMID 14770309, 14770310
   MetaNetX MNXR105725

755. MAR05730
   cysteine [cytosol] + leucine [extracellular] + Na+ [extracellular] -> cysteine [extracellular] + leucine [cytosol] + Na+ [cytosol]
   Genes: SLC7A6
   Evidence: PMID 14770309, 14770310
   MetaNetX MNXR105737

756. MAR05718
   cysteine [extracellular] + Na+ [extracellular] + valine [cytosol] -> cysteine [cytosol] + Na+ [cytosol] + valine [extracellular]
   Genes: SLC7A6
   Evidence: PMID 14770309, 14770310
   MetaNetX MNXR105726

757. MAR05745
   cysteine [cytosol] + Na+ [extracellular] + proline [extracellular] -> cysteine [extracellular] + Na+ [cytosol] + proline [cytosol]
   Genes: SLC7A6
   Evidence: PMID 14770309, 14770310
   MetaNetX MNXR105752

758. MAR05719
   cysteine [extracellular] + Na+ [extracellular] + threonine [cytosol] -> cysteine [cytosol] + Na+ [cytosol] + threonine [extracellular]
   Genes: SLC7A6 or SLC1A5 or SLC1A4 or SLC7A11
   Evidence: PMID 14770309, 14770310
   MetaNetX MNXR97015 Closed in the default model.

759. MAR05775
   cysteine [cytosol] + Na+ [extracellular] + valine [extracellular] -> cysteine [extracellular] + Na+ [cytosol] + valine [cytosol]
   Genes: SLC7A6
   Evidence: PMID 14770309, 14770310
   MetaNetX MNXR105777

760. MAR05720
   cysteine [extracellular] + homoserine [cytosol] + Na+ [extracellular] -> cysteine [cytosol] + homoserine [extracellular] + Na+ [cytosol]
   Genes: SLC7A6
   Evidence: PMID 14770309, 14770310
   MetaNetX MNXR105727

761. MAR05790
   cysteine [cytosol] + Na+ [extracellular] + threonine [extracellular] -> cysteine [extracellular] + Na+ [cytosol] + threonine [cytosol]
   Genes: SLC7A6 or SLC1A5 or SLC1A4
   Evidence: PMID 14770309, 14770310
   MetaNetX MNXR104838

762. MAR05721
   cysteine [extracellular] + isoleucine [cytosol] + Na+ [extracellular] -> cysteine [cytosol] + isoleucine [extracellular] + Na+ [cytosol]
   Genes: SLC7A6
   Evidence: PMID 14770309, 14770310
   MetaNetX MNXR105728

763. MAR05805
   cysteine [cytosol] + homoserine [extracellular] + Na+ [extracellular] -> cysteine [extracellular] + homoserine [cytosol] + Na+ [cytosol]
   Genes: SLC7A6
   Evidence: PMID 14770309, 14770310
   MetaNetX MNXR105802

764. MAR05867
   cysteine [extracellular] + lysine [cytosol] + Na+ [extracellular] -> cysteine [cytosol] + lysine [extracellular] + Na+ [cytosol]
   Genes: SLC7A6
   Evidence: PMID 14770309, 14770310
   MetaNetX MNXR105863

765. MAR05820
   cysteine [cytosol] + isoleucine [extracellular] + Na+ [extracellular] -> cysteine [extracellular] + isoleucine [cytosol] + Na+ [cytosol]
   Genes: SLC7A6
   Evidence: PMID 14770309, 14770310
   MetaNetX MNXR105817

766. MAR05869
   cysteine [extracellular] + Na+ [extracellular] + ornithine [cytosol] -> cysteine [cytosol] + Na+ [cytosol] + ornithine [extracellular]
   Genes: SLC7A6
   Evidence: PMID 14770309, 14770310
   MetaNetX MNXR105865

767. MAR05915
   cysteine [cytosol] + lysine [extracellular] -> cysteine [extracellular] + lysine [cytosol]
   Genes: SLC7A9 and SLC7A6 and SLC3A1
   Evidence: PMID 14770309, 14770310
   MetaNetX MNXR105911

768. MAR05870
   cysteine [extracellular] + histidine [cytosol] + Na+ [extracellular] -> cysteine [cytosol] + histidine [extracellular] + Na+ [cytosol]
   Genes: SLC7A6
   Evidence: PMID 14770309, 14770310
   MetaNetX MNXR105866

769. MAR05947
   cysteine [cytosol] + ornithine [extracellular] -> cysteine [extracellular] + ornithine [cytosol]
   Genes: SLC7A9 and SLC7A6 and SLC3A1
   Evidence: PMID 14770309, 14770310
   MetaNetX MNXR105942

770. MAR06377
   cysteine [extracellular] + Na+ [extracellular] -> cysteine [cytosol] + Na+ [cytosol]
   Genes: SLC6A15 or SLC1A5 or SLC1A4 or SLC38A4 or SLC6A19 or SLC6A14
   Evidence: PMID 12845534, 10823827, 11452978, 15632147
   MetaNetX MNXR97028 Closed in the default model.

771. MAR05963
   cysteine [cytosol] + histidine [extracellular] -> cysteine [extracellular] + histidine [cytosol]
   Genes: SLC7A9 and SLC7A6 and SLC3A1
   Evidence: PMID 14770309, 14770310
   MetaNetX MNXR105957

772. MAR09599
   chloride [extracellular] + cysteine [extracellular] + 2 Na+ [extracellular] -> chloride [cytosol] + cysteine [cytosol] + 2 Na+ [cytosol]
   Genes: SLC6A9 or SLC6A14 Closed in the default model.

773. MAR05121
   cysteine [cytosol] -> cysteine [mitochondria]
   Evidence: PMID 911815, 12930836, 16288981
   MetaNetX MNXR97029

774. Transport of L-Cysteine with Symport of Sodium And Antiport of Proton by Snat5 Transporter
   cysteine [extracellular] + H+ [cytosol] + Na+ [extracellular] <-> cysteine [cytosol] + H+ [extracellular] + Na+ [cytosol]
   Genes: SLC38A5
   Evidence: PMID 12845534, 4652039, 18195088
   MetaNetX MNXR97010

775. Cysteine Transport by B0At3
   chloride [extracellular] + cysteine [extracellular] + Na+ [extracellular] -> chloride [cytosol] + cysteine [cytosol] + Na+ [cytosol]
   Genes: CLTRN and SLC6A18 Closed in the default model.

776. MAR05070
   histidine [cytosol] -> histidine [extracellular]
   Genes: (SLC7A8 and SLC3A2) or SLC7A2 or SLC7A5 or SLC36A1 or SLC7A1 or SLC43A1 or SLC7A7 or SLC7A3 or SLC43A2
   Evidence: PMID 14770310, 11004451, 15465786, 16082501, 17466261, 7718542, 10049700, 10072483, 10391915, 10574970, 11311135, 11389679, 11557028, 11564694, 11742812, 11827462, 12117417, 12824232, 14574404, 7690540, 9751058, 9759917, 12883891, 16288981, 1904693, 4424190, 6432599, 9868191
   MetaNetX MNXR100649 Closed in the default model.

777. MAR05333
   histidine [extracellular] + Na+ [extracellular] -> histidine [cytosol] + Na+ [cytosol]
   Genes: SLC38A2 or SLC38A4 or SLC6A14
   Evidence: PMID 10823827, 12845534
   MetaNetX MNXR100646 Closed in the default model.

778. MAR05580
   histidine [cytosol] + lysine [extracellular] <-> histidine [extracellular] + lysine [cytosol]
   Genes: SLC7A6 or SLC7A5
   Evidence: PMID 14770309, 14770310
   MetaNetX MNXR105608

779. MAR05335
   H+ [cytosol] + histidine [extracellular] + 2 Na+ [extracellular] -> H+ [extracellular] + histidine [cytosol] + 2 Na+ [cytosol]
   Genes: SLC38A3
   MetaNetX MNXR100648 Closed in the default model.

780. MAR05585
   histidine [cytosol] + ornithine [extracellular] <-> histidine [extracellular] + ornithine [cytosol]
   Genes: SLC7A6 or SLC7A5
   Evidence: PMID 14770309, 14770310
   MetaNetX MNXR105612

781. MAR05955
   glycine [cytosol] + histidine [extracellular] -> glycine [extracellular] + histidine [cytosol]
   Genes: SLC7A9 and SLC7A6 and SLC3A1
   Evidence: PMID 14770309, 14770310
   MetaNetX MNXR105949

782. MAR05589
   glycine [extracellular] + Na+ [extracellular] + serine [cytosol] -> glycine [cytosol] + Na+ [cytosol] + serine [extracellular]
   Genes: SLC7A6 or SLC7A5
   Evidence: PMID 14770309, 14770310
   MetaNetX MNXR105616

783. MAR05632
   glycine [cytosol] + Na+ [extracellular] + serine [extracellular] -> glycine [extracellular] + Na+ [cytosol] + serine [cytosol]
   Genes: SLC7A6 or SLC7A5
   Evidence: PMID 14770309, 14770310
   MetaNetX MNXR105649

784. MAR05590
   glycine [extracellular] + methionine [cytosol] + Na+ [extracellular] -> glycine [cytosol] + methionine [extracellular] + Na+ [cytosol]
   Genes: SLC7A6 or SLC7A5
   Evidence: PMID 14770309, 14770310
   MetaNetX MNXR105617

785. MAR05647
   glycine [cytosol] + methionine [extracellular] + Na+ [extracellular] -> glycine [extracellular] + methionine [cytosol] + Na+ [cytosol]
   Genes: SLC7A6 or SLC7A5
   Evidence: PMID 14770309, 14770310
   MetaNetX MNXR105659

786. MAR05591
   glycine [extracellular] + Na+ [extracellular] + tryptophan [cytosol] -> glycine [cytosol] + Na+ [cytosol] + tryptophan [extracellular]
   Genes: SLC7A6 or SLC7A5
   Evidence: PMID 14770309, 14770310
   MetaNetX MNXR105618

787. MAR05662
   glycine [cytosol] + Na+ [extracellular] + tryptophan [extracellular] -> glycine [extracellular] + Na+ [cytosol] + tryptophan [cytosol]
   Genes: SLC7A6 or SLC7A5
   Evidence: PMID 14770309, 14770310
   MetaNetX MNXR105674

788. MAR05592
   glycine [extracellular] + Na+ [extracellular] + phenylalanine [cytosol] -> glycine [cytosol] + Na+ [cytosol] + phenylalanine [extracellular]
   Genes: SLC7A6 or SLC7A5
   Evidence: PMID 14770309, 14770310
   MetaNetX MNXR105619

789. MAR05677
   glycine [cytosol] + Na+ [extracellular] + phenylalanine [extracellular] -> glycine [extracellular] + Na+ [cytosol] + phenylalanine [cytosol]
   Genes: SLC7A6
   Evidence: PMID 14770309, 14770310
   MetaNetX MNXR105689

790. MAR05593
   glycine [extracellular] + Na+ [extracellular] + tyrosine [cytosol] -> glycine [cytosol] + Na+ [cytosol] + tyrosine [extracellular]
   Genes: SLC7A6 or SLC7A5
   Evidence: PMID 14770309, 14770310
   MetaNetX MNXR105620